Butanoate metabolism in Lacticaseibacillus casei
Subsystem of Lactobacillus casei strain 867_LCAS (Tjmoutinho/Lactobacillus), a genome-scale metabolic model of Lacticaseibacillus casei. It holds 3 reactions and 5 genes.
The model file names no subsystems; reactions are grouped by the subsystem or pathway that their identifiers have in BiGG, VMH, KEGG or MetaCyc, so a group may be only a fragment of its pathway.

reaction | equation | compartment | EC | gene rule | PMID
rxn02115_c: (R)-Acetoin racemase | ACTN ⇌ (S)-Acetoin | cytosol | 5.1.2.4 | 1582__SBML_DOT#SBML_DOT__peg_._1157 or 1582__SBML_DOT#SBML_DOT__peg_._125 or 1582__SBML_DOT#SBML_DOT__peg_._2617 | -
rxn02527_c: rxn02527 | NADH + H+ + Butanal ⇌ NAD + n-Butanol | cytosol | 1.1.1.- | 1582__SBML_DOT#SBML_DOT__peg_._2769 | -
rxn00988_c: Acetoacetate:CoA ligase (AMP-forming) | ATP + CoA + Acetoacetate → PPi + AMP + H+ + Acetoacetyl-CoA | cytosol | 6.2.1.16 | 1582__SBML_DOT#SBML_DOT__peg_._1883 | -

Genes: 1582__SBML_DOT#SBML_DOT__peg_._1157, 1582__SBML_DOT#SBML_DOT__peg_._125, 1582__SBML_DOT#SBML_DOT__peg_._2617, 1582__SBML_DOT#SBML_DOT__peg_._2769, 1582__SBML_DOT#SBML_DOT__peg_._1883